1428.0 (lanl/friendlyNets): Exchange and demand reactions
Organism: Bacillus thuringiensis
138 reactions.

Boundary reactions, extracellular space, both ways: H+; Adenosine; Fumarate; Nitrite; Urea; Succinate; L-methionine R-oxide; Pb; ARSENOBETAINE; L-alanylglycine; Deoxyuridine; ala-L-Thr-L; PPi; ala-L-glu-L; Salicin; L-Proline; Na+; Cd2+; Inosine; GLUM; D-Fructose; Glycerol-3-phosphate; H2O; L-Glutamate; Cytidine; Ca2+; Cu2+; L-Leucine; Thymidine; D-Mannitol; Cys-Gly; (R)-3-Hydroxybutanoate; GLCN; NH3; L-Arginine; Ornithine; Ni2+; hexanesulfonate; Maltose; Glycerol; Gly-Met; Phosphate; GABA; L-Methionine; Citrate; Deoxyadenosine; Zn2+; Uridine; ala-L-asp-L; D-Glucose; Deoxycytidine; Sucrose; ethanesulfonate; Dulcose; Gly-Phe; Spermidine; L-Serine; PAN; Carnitine; Ferrichrome; D-Methionine; L-Aspartate; N-Acetyl-D-glucosamine; L-Alanine; Butyro-betaine; Gly-Cys; Ursin; Deoxyguanosine; Putrescine; XAN; Gly-Gln; Riboflavin; Deoxyinosine; Amylotriose; fe3; Sorbitol; D-Alanine; L-Glutamine; K+; D-Mannose; Fe2+; Acetoacetate; Butyrate; L-Lactate; Isethionate; butanesulfonate; L-Lysine; BET; Formate; Gly-Tyr; Phosphonate; Mn2+; Co2+; L-Methionine S-oxide; Hg2+; Ala-Leu; D-Malate; gly-asp-L; Fe(III)dicitrate; Nitrate; TRHL; D-Ribose; HYXN; crotonobetaine; Sulfoacetate; gly-pro-L; Mg; Sulfate; Maltohexaose; Gly-Leu; L-Isoleucine; BIOT; Choline; gly-glu-L; methanesulfonate; Ala-Gln; Uracil; met-L-ala-L; L-Valine; gly-asn-L; Ala-His; L-Malate; CELB; L-Cystine; Ciliatine; N-Acetylmuramate; Oxalate; O2; Methanol; CO2; Enterobactin; Fe-enterochlin.
Boundary reactions, cytosol, leaves the system: S-Adenosyl-4-methylthio-2-oxobutanoate; Biomass; glycogen(n-1).
Boundary reactions, extracellular space, enters the system: Thiamin; Cl-; 1,2-Diacyl-sn-glycerol dioctadecanoyl.